# Metabolic pathways - Paenibacillus hexagrammi (part 3 of 6)
KEGG pathway phex01100
Organism: Paenibacillus hexagrammi (Prokaryotes > Bacteria > Bacilli > Paenibacillus)
Derived from the reference map by orthology, which does not show that the pathway is active here.
Only part of this genome's gene assignments is listed here.

[Pimeloyl-ACP biosynthesis, BioC-BioH pathway, malonyl-ACP => pimeloyl-ACP (module M00572, partly present)]
7) 3-Ketopimeloyl-[acp] methyl ester <=> 3-Hydroxypimeloyl-[acp] methyl ester. 3-Ketopimeloyl-[acp] methyl ester + NADPH + H+ <=> 3-Hydroxypimeloyl-[acp] methyl ester + NADP+ (R10120, EC 1.1.1.100). Catalysed by 3-oxoacyl-[acyl-carrier protein] reductase: fabG, L0M14_21555, L0M14_25790.
8) 3-Hydroxypimeloyl-[acp] methyl ester <=> Enoylpimeloyl-[acp] methyl ester. 3-Hydroxypimeloyl-[acp] methyl ester <=> Enoylpimeloyl-[acp] methyl ester + H2O (R10121, EC 4.2.1.59). Catalysed by 3-hydroxyacyl-[acyl-carrier-protein] dehydratase: fabZ.
9) Enoylpimeloyl-[acp] methyl ester <=> Pimeloyl-[acyl-carrier protein] methyl ester. Reaction R10122.
10) Pimeloyl-[acyl-carrier protein] methyl ester <=> Pimeloyl-[acyl-carrier protein]. Reaction R09725.

[Arginine biosynthesis, glutamate => acetylcitrulline => arginine (module M00845, partly present)]
1) L-Glutamate <=> N-Acetyl-L-glutamate. Reaction R00259 (L0M14_07870, argJ), as in step 1 of module M00028.
2) N-Acetyl-L-glutamate <=> N-Acetyl-L-glutamate 5-phosphate. Reaction R02649 (argB), as in step 2 of module M00028.
3) N-Acetyl-L-glutamate 5-phosphate <=> N-Acetyl-L-glutamate 5-semialdehyde. Reaction R03443 (argC), as in step 3 of module M00028.
4) N-Acetyl-L-glutamate 5-semialdehyde <=> N-Acetylornithine. Reaction R02283 (L0M14_07570, L0M14_27210), as in step 4 of module M00028.
5) N-Acetylornithine + Carbamoyl phosphate <=> N-Acetyl-L-citrulline. Reaction R07245.
6) N-Acetyl-L-citrulline <=> L-Citrulline. N-Acetyl-L-citrulline + H2O <=> Acetate + L-Citrulline (R09107, EC 3.5.1.16). Catalysed by acetylornithine deacetylase: L0M14_10780.
7) L-Citrulline + L-Aspartate <=> N-(L-Arginino)succinate. ATP + L-Citrulline + L-Aspartate <=> AMP + Diphosphate + N-(L-Arginino)succinate (R01954, EC 6.3.4.5). Catalysed by argininosuccinate synthase: L0M14_27200.
8) N-(L-Arginino)succinate <=> L-Arginine + Fumarate. Reaction R01086.

[Thiamine biosynthesis, prokaryotes, AIR (+ DXP/glycine) => TMP/TPP (module M00895, partly present)]
1) Sulfur-carrier protein <=> Adenylyl-[sulfur-carrier protein]. Reaction R07459.
2) Adenylyl-[sulfur-carrier protein] <=> Thiocarboxy-[sulfur-carrier protein]. [Enzyme]-S-sulfanylcysteine + Adenylyl-[sulfur-carrier protein] + Reduced acceptor <=> AMP + Thiocarboxy-[sulfur-carrier protein] + [Enzyme]-cysteine + Acceptor (R07461, EC 2.8.1.4). Catalysed by tRNA uracil 4-sulfurtransferase: thiI (L0M14_08165).
3) New starting compound: Glycine <=> Iminoglycine. Glycine + Oxygen <=> Iminoglycine + Hydrogen peroxide (R07463, EC 1.4.3.19). Catalysed by glycine oxidase: thiO (L0M14_02440).
4) 1-Deoxy-D-xylulose 5-phosphate + Iminoglycine + Thiocarboxy-[sulfur-carrier protein] <=> 2-[(2R,5Z)-2-Carboxy-4-methylthiazol-5(2H)-ylidene]ethyl phosphate. 1-Deoxy-D-xylulose 5-phosphate + Iminoglycine + Thiocarboxy-[sulfur-carrier protein] <=> 2-[(2R,5Z)-2-Carboxy-4-methylthiazol-5(2H)-ylidene]ethyl phosphate + Sulfur-carrier protein + 2 H2O (R10247, EC 2.8.1.10). Catalysed by thiazole synthase: L0M14_02450.
5) 2-[(2R,5Z)-2-Carboxy-4-methylthiazol-5(2H)-ylidene]ethyl phosphate <=> 2-(2-Carboxy-4-methylthiazol-5-yl)ethyl phosphate (R09977, EC 5.3.99.10). Catalysed by thiazole tautomerase (transcriptional regulator TenI): L0M14_02435.
6) New starting compound: Aminoimidazole ribotide <=> 4-Amino-2-methyl-5-(phosphooxymethyl)pyrimidine. Aminoimidazole ribotide + S-Adenosyl-L-methionine <=> 4-Amino-2-methyl-5-(phosphooxymethyl)pyrimidine + 5'-Deoxyadenosine + L-Methionine + Formate + CO (R03472, EC 4.1.99.17). Catalysed by phosphomethylpyrimidine synthase: thiC (L0M14_02465).
7) 4-Amino-2-methyl-5-(phosphooxymethyl)pyrimidine <=> 4-Amino-5-hydroxymethyl-2-methylpyrimidine diphosphate. Reaction R04509.
8) 4-Amino-5-hydroxymethyl-2-methylpyrimidine diphosphate + 2-(2-Carboxy-4-methylthiazol-5-yl)ethyl phosphate <=> Thiamin monophosphate. 4-Amino-5-hydroxymethyl-2-methylpyrimidine diphosphate + 2-(2-Carboxy-4-methylthiazol-5-yl)ethyl phosphate <=> Thiamin monophosphate + Diphosphate + CO2 (R10712, EC 2.5.1.3). Catalysed by thiamine-phosphate pyrophosphorylase: thiE (L0M14_02460).
9) Thiamin monophosphate <=> Thiamin diphosphate. Reaction R00617.

[Shikimate pathway, phosphoenolpyruvate + erythrose-4P => chorismate (module M00022, partly present)]
1) Phosphoenolpyruvate + D-Erythrose 4-phosphate <=> 2-Dehydro-3-deoxy-D-arabino-heptonate 7-phosphate. Phosphoenolpyruvate + D-Erythrose 4-phosphate + H2O <=> 2-Dehydro-3-deoxy-D-arabino-heptonate 7-phosphate + Orthophosphate (R01826, EC 2.5.1.54). Catalysed by 3-deoxy-7-phosphoheptulonate synthase: aroF (L0M14_05050).
2) 2-Dehydro-3-deoxy-D-arabino-heptonate 7-phosphate <=> 3-Dehydroquinate. Reaction R03083.
3) 3-Dehydroquinate <=> 3-Dehydroshikimate. 3-Dehydroquinate <=> 3-Dehydroshikimate + H2O (R03084, EC 4.2.1.10). Catalysed by 3-dehydroquinate dehydratase II: aroQ (L0M14_15470).
4) 3-Dehydroshikimate <=> Shikimate. Shikimate + NADP+ <=> 3-Dehydroshikimate + NADPH + H+ (R02413, EC 1.1.1.25). Catalysed by shikimate dehydrogenase: aroE (L0M14_07735).
5) Shikimate <=> Shikimate 3-phosphate. ATP + Shikimate <=> ADP + Shikimate 3-phosphate (R02412, EC 2.7.1.71). Catalysed by shikimate kinase: L0M14_08985.
6) Shikimate 3-phosphate <=> 5-O-(1-Carboxyvinyl)-3-phosphoshikimate. Reaction R03460.
7) 5-O-(1-Carboxyvinyl)-3-phosphoshikimate <=> Chorismate. 5-O-(1-Carboxyvinyl)-3-phosphoshikimate <=> Chorismate + Orthophosphate (R01714, EC 4.2.3.5). Catalysed by chorismate synthase: aroC (L0M14_14645).

[Cobalamin biosynthesis, cobyrinate a,c-diamide => cobalamin (module M00122, partly present)]
1) Cob(II)yrinate a,c diamide <=> Adenosyl cobyrinate a,c diamide. 2 ATP + 2 Cob(II)yrinate a,c diamide + [Reduced NADPH---hemoprotein reductase] <=> 2 Triphosphate + 2 Adenosyl cobyrinate a,c diamide + [Oxidized NADPH---hemoprotein reductase] (R12184, EC 2.5.1.17). Catalysed by cob(I)alamin adenosyltransferase: L0M14_04630.
2) Adenosyl cobyrinate a,c diamide <=> Adenosyl cobyrinate hexaamide. Adenosyl cobyrinate a,c diamide + 4 L-Glutamine + 4 ATP + 4 H2O <=> Adenosyl cobyrinate hexaamide + 4 L-Glutamate + 4 Orthophosphate + 4 ADP (R05225, EC 6.3.5.10). Catalysed by adenosylcobyric acid synthase: L0M14_04625.
3) Adenosyl cobyrinate hexaamide <=> Adenosyl cobinamide. ATP + Adenosyl cobyrinate hexaamide + (R)-1-Aminopropan-2-ol <=> ADP + Orthophosphate + Adenosyl cobinamide (R07302, EC 6.3.1.10). Catalysed by adenosylcobinamide-phosphate synthase: cbiB (L0M14_04610).
4) Adenosyl cobinamide <=> Adenosyl cobinamide phosphate. Reaction R05221 or R06558.
Alternative to steps 3-4: Adenosyl cobyrinate hexaamide <=> Adenosyl cobinamide phosphate. Adenosyl cobyrinate hexaamide + D-1-Aminopropan-2-ol O-phosphate + ATP <=> Adenosyl cobinamide phosphate + ADP + Orthophosphate (R06529, EC 6.3.1.10). Catalysed by adenosylcobinamide-phosphate synthase: cbiB.
5) Adenosyl cobinamide phosphate <=> Adenosine-GDP-cobinamide. Reaction R05222.
6) New starting compound: Dimethylbenzimidazole <=> N1-(5-Phospho-alpha-D-ribosyl)-5,6-dimethylbenzimidazole. Nicotinate D-ribonucleotide + Dimethylbenzimidazole <=> Nicotinate + N1-(5-Phospho-alpha-D-ribosyl)-5,6-dimethylbenzimidazole + H+ (R04148, EC 2.4.2.21). Catalysed by nicotinate-nucleotide--dimethylbenzimidazole phosphoribosyltransferase: cobT (L0M14_04595).
7) N1-(5-Phospho-alpha-D-ribosyl)-5,6-dimethylbenzimidazole <=> alpha-Ribazole. Reaction R04594.
8) Adenosine-GDP-cobinamide + alpha-Ribazole <=> Cobamide coenzyme. Reaction R05223.

[Methylcitrate cycle (module M00982, partly present)]
1) Oxaloacetate + Propanoyl-CoA <=> 2-Methylcitrate. 2-Methylcitrate + CoA <=> Propanoyl-CoA + Oxaloacetate + H2O (R00931, EC 2.3.3.5). Catalysed by 2-methylcitrate synthase: citZ.
2) 2-Methylcitrate <=> 2-Methyl-trans-aconitate. Reaction R11263.
3) 2-Methyl-trans-aconitate <=> (Z)-But-2-ene-1,2,3-tricarboxylate. Reaction R11264.
4) (Z)-But-2-ene-1,2,3-tricarboxylate <=> (2S,3R)-3-Hydroxybutane-1,2,3-tricarboxylate. (2S,3R)-3-Hydroxybutane-1,2,3-tricarboxylate <=> (Z)-But-2-ene-1,2,3-tricarboxylate + H2O (R04425, EC 4.2.1.99). Catalysed by aconitate hydratase A / 2-methylisocitrate dehydratase: acnA.
5) (2S,3R)-3-Hydroxybutane-1,2,3-tricarboxylate <=> Succinate. Reaction R00409.
6) Succinate <=> Fumarate. Reaction R02164 (sdhA, sdhB, L0M14_21425), as in step 8 of module M00009.
7) Fumarate <=> (S)-Malate. Reaction R01082 (L0M14_06155, fumC), as in step 9 of module M00009.
8) (S)-Malate <=> Oxaloacetate. Reaction R00342 (mdh), as in step 2 of module M00168.

[Ectoine biosynthesis, aspartate => ectoine (module M00033, partly present)]
1) L-Aspartate <=> 4-Phospho-L-aspartate. Reaction R00480 (dapG, L0M14_15455), as in step 1 of module M00017.
2) 4-Phospho-L-aspartate <=> L-Aspartate 4-semialdehyde. Reaction R02291.
3) L-Aspartate 4-semialdehyde <=> L-2,4-Diaminobutanoate. L-Glutamate + L-Aspartate 4-semialdehyde <=> 2-Oxoglutarate + L-2,4-Diaminobutanoate (R06977, EC 2.6.1.76). Catalysed by diaminobutyrate-2-oxoglutarate transaminase: L0M14_14000, ectB (L0M14_21980).
4) L-2,4-Diaminobutanoate <=> N(gamma)-Acetyldiaminobutyrate. L-2,4-Diaminobutanoate + Acetyl-CoA <=> N(gamma)-Acetyldiaminobutyrate + CoA (R06978, EC 2.3.1.178). Catalysed by L-2,4-diaminobutyric acid acetyltransferase: ectA (L0M14_21985).
5) N(gamma)-Acetyldiaminobutyrate <=> Ectoine. N(gamma)-Acetyldiaminobutyrate <=> H2O + Ectoine (R06979, EC 4.2.1.108). Catalysed by L-ectoine synthase: L0M14_21975.

[Glucuronate degradation, glucuronate => pyruvate + glyceraldehyde-3P (module M00061, partly present)]
1) D-Glucuronate <=> D-Fructuronate (R01482, EC 5.3.1.12). Catalysed by glucuronate isomerase: uxaC (L0M14_06185).
2) D-Fructuronate <=> D-Mannonate. Reaction R02454.
3) D-Mannonate <=> 2-Dehydro-3-deoxy-D-gluconate. D-Mannonate <=> 2-Dehydro-3-deoxy-D-gluconate + H2O (R05606, EC 4.2.1.8). Catalysed by mannonate dehydratase: uxuA (L0M14_25130).
4) 2-Dehydro-3-deoxy-D-gluconate <=> 2-Dehydro-3-deoxy-6-phospho-D-gluconate. ATP + 2-Dehydro-3-deoxy-D-gluconate <=> ADP + 2-Dehydro-3-deoxy-6-phospho-D-gluconate (R01541, EC 2.7.1.45). Catalysed by 2-dehydro-3-deoxygluconokinase: L0M14_24845.
5) 2-Dehydro-3-deoxy-6-phospho-D-gluconate <=> Pyruvate + D-Glyceraldehyde 3-phosphate. 2-Dehydro-3-deoxy-6-phospho-D-gluconate <=> D-Glyceraldehyde 3-phosphate + Pyruvate (R05605, EC 4.1.2.14). Catalysed by 2-dehydro-3-deoxyphosphogluconate aldolase / (4S)-4-hydroxy-2-oxoglutarate aldolase: L0M14_17950, L0M14_25645.

[Glycine cleavage system (module M00621, partly present)]
1) Glycine + Lipoylprotein <=> [Protein]-S8-aminomethyldihydrolipoyllysine + CO2 (R03425, EC 1.4.4.2). Catalysed by glycine cleavage system P protein (glycine dehydrogenase) subunit 2: gcvPB (L0M14_04180).
2) [Protein]-S8-aminomethyldihydrolipoyllysine + Tetrahydrofolate <=> Dihydrolipoylprotein + 5,10-Methylenetetrahydrofolate + Ammonia (R04125, EC 2.1.2.10). Catalysed by glycine cleavage system T protein (aminomethyltransferase): gcvT (L0M14_04190).
3) Dihydrolipoylprotein <=> Lipoylprotein. Dihydrolipoylprotein + NAD+ <=> Lipoylprotein + NADH + H+ (R03815, EC 1.8.1.4). Catalysed by dihydrolipoyl dehydrogenase: lpdA.
4) From the substrate of step 2: Glycine + Tetrahydrofolate <=> Ammonia + 5,10-Methylenetetrahydrofolate. Glycine + Tetrahydrofolate + NAD+ <=> 5,10-Methylenetetrahydrofolate + Ammonia + CO2 + NADH + H+ (R01221, EC 1.4.1.27). Catalysed by glycine cleavage system P protein (glycine dehydrogenase) subunit 2: gcvPB; dihydrolipoyl dehydrogenase: lpdA; glycine cleavage system T protein (aminomethyltransferase): gcvT.

[Fatty acid biosynthesis, initiation (module M00082, partly present)]
1) Acetyl-CoA <=> Malonyl-CoA. ATP + Acetyl-CoA + HCO3- <=> ADP + Orthophosphate + Malonyl-CoA (R00742, EC 6.4.1.2). Catalysed by acetyl-CoA carboxylase carboxyl transferase subunit alpha: L0M14_06080; acetyl-CoA carboxylase carboxyl transferase subunit beta: accD (L0M14_06075).
2) Malonyl-CoA <=> Malonyl-[acyl-carrier protein]. Malonyl-CoA + Acyl-carrier protein <=> CoA + Malonyl-[acyl-carrier protein] (R01626, EC 2.3.1.39). Catalysed by [acyl-carrier-protein] S-malonyltransferase: fabD (L0M14_09490).
3) From the substrate of step 1: Acetyl-CoA <=> Acetyl-[acyl-carrier protein]. Reaction R01624.
4) Acetyl-[acyl-carrier protein] + Malonyl-[acyl-carrier protein] <=> Acetoacetyl-[acp]. Acetyl-[acyl-carrier protein] + Malonyl-[acyl-carrier protein] <=> Acetoacetyl-[acp] + CO2 + Acyl-carrier protein (R04355, EC 2.3.1.179). Catalysed by 3-oxoacyl-[acyl-carrier-protein] synthase II: fabF.
Alternative to steps 3-4: Acetyl-CoA + Malonyl-[acyl-carrier protein] <=> Acetoacetyl-[acp]. Acetyl-CoA + Malonyl-[acyl-carrier protein] <=> Acetoacetyl-[acp] + CoA + CO2 (R10707, EC 2.3.1.180). Catalysed by 3-oxoacyl-[acyl-carrier-protein] synthase III: L0M14_07465, L0M14_09485, L0M14_20385.

[Adenine ribonucleotide degradation, AMP => Urate (module M00958, partly present)]
1) AMP <=> IMP. Reaction R00181.
2) IMP <=> Inosine. IMP + H2O <=> Inosine + Orthophosphate (R01126, EC 3.1.3.5). Catalysed by 5'-nucleotidase / UDP-sugar diphosphatase: L0M14_16095.
3) From the substrate of step 1: AMP <=> Adenosine. AMP + H2O <=> Adenosine + Orthophosphate (R00183, EC 3.1.3.5). Catalysed by 5'-nucleotidase / UDP-sugar diphosphatase: L0M14_16095.
4) Adenosine <=> Inosine. Adenosine + H2O <=> Inosine + Ammonia (R01560, EC 3.5.4.4). Catalysed by adenosine deaminase: L0M14_24470; purine-nucleoside/S-methyl-5'-thioadenosine phosphorylase / adenosine deaminase: pgeF.
5) Inosine <=> Hypoxanthine. Inosine + Orthophosphate <=> Hypoxanthine + alpha-D-Ribose 1-phosphate (R01863, EC 2.4.2.1). Catalysed by purine-nucleoside phosphorylase: L0M14_15050, L0M14_15055; purine-nucleoside/S-methyl-5'-thioadenosine phosphorylase / adenosine deaminase: pgeF; purine/pyrimidine-nucleoside phosphorylase: L0M14_03750.
6) Hypoxanthine <=> Xanthine. Reaction R01768 or R01769.
7) Xanthine <=> Urate. Reaction R02103 or R02107.

[Menaquinone biosynthesis, futalosine pathway (module M00930, partly present)]
1) Chorismate <=> 3-[(1-Carboxyvinyl)oxy]benzoate. Chorismate <=> 3-[(1-Carboxyvinyl)oxy]benzoate + H2O (R10666, EC 4.2.1.151). Catalysed by chorismate dehydratase: L0M14_14670.
2) 3-[(1-Carboxyvinyl)oxy]benzoate <=> 6-Amino-6-deoxyfutalosine. S-Adenosyl-L-methionine + 3-[(1-Carboxyvinyl)oxy]benzoate + H2O <=> 6-Amino-6-deoxyfutalosine + L-Methionine + HCO3- (R10667, EC 2.5.1.120). Catalysed by aminodeoxyfutalosine synthase: mqnE (L0M14_21535).
3) 6-Amino-6-deoxyfutalosine <=> Futalosine. Reaction R10695.
4) Futalosine <=> Dehypoxanthine futalosine. Futalosine + H2O <=> Dehypoxanthine futalosine + Hypoxanthine (R08587, EC 3.2.2.26). Catalysed by futalosine hydrolase: L0M14_12535.
5) Dehypoxanthine futalosine <=> Cyclic dehypoxanthine futalosine. Dehypoxanthine futalosine + S-Adenosyl-L-methionine <=> Cyclic dehypoxanthine futalosine + 5'-Deoxyadenosine + L-Methionine (R08588, EC 1.21.98.1). Catalysed by cyclic dehypoxanthinyl futalosine synthase: mqnC (L0M14_04960).
6) Cyclic dehypoxanthine futalosine <=> 1,4-Dihydroxy-6-naphthoate. Reaction R08589.

[Ornithine-ammonia cycle (module M00978, partly present)]
1) Ammonia <=> L-Glutamine. ATP + L-Glutamate + Ammonia <=> ADP + Orthophosphate + L-Glutamine (R00253, EC 6.3.1.2). Catalysed by glutamine synthetase: glnA (L0M14_05055), glnA (L0M14_13480).
2) L-Glutamine <=> Carbamoyl phosphate. 2 ATP + L-Glutamine + HCO3- + H2O <=> 2 ADP + Orthophosphate + L-Glutamate + Carbamoyl phosphate (R00575, EC 6.3.5.5). Catalysed by carbamoyl-phosphate synthase large subunit: carB (L0M14_08560), L0M14_27300; carbamoyl-phosphate synthase small subunit: L0M14_08555.
3) Carbamoyl phosphate <=> L-Citrulline. Carbamoyl phosphate + L-Ornithine <=> Orthophosphate + L-Citrulline (R01398, EC 2.1.3.3). Catalysed by ornithine carbamoyltransferase: argF (L0M14_27205).
4) L-Citrulline <=> N-(L-Arginino)succinate. Reaction R01954 (L0M14_27200), as in step 7 of module M00845.
5) N-(L-Arginino)succinate <=> L-Arginine. Reaction R01086.
6) L-Arginine <=> CO2 + Ammonia. Reaction R13308.

[Phenylalanine biosynthesis, chorismate => phenylpyruvate => phenylalanine (module M00024, partly present)]
1) Chorismate <=> Prephenate (R01715, EC 5.4.99.5). Catalysed by chorismate mutase: L0M14_29390; chorismate mutase: aroH (L0M14_14635); chorismate mutase: L0M14_19865.
2) Prephenate <=> Phenylpyruvate. Prephenate <=> Phenylpyruvate + H2O + CO2 (R01373, EC 4.2.1.51). Catalysed by prephenate dehydratase: pheA (L0M14_19850).
3) Phenylpyruvate <=> L-Phenylalanine. L-Phenylalanine + 2-Oxoglutarate <=> Phenylpyruvate + L-Glutamate (R00694, EC 2.6.1.9). Catalysed by histidinol-phosphate aminotransferase: hisC.

[Tyrosine biosynthesis, chorismate => HPP => tyrosine (module M00025, partly present)]
1) Chorismate <=> Prephenate. Reaction R01715 (L0M14_29390, aroH, L0M14_19865), as in step 1 of module M00024.
2) Prephenate <=> 3-(4-Hydroxyphenyl)pyruvate. Prephenate + NAD+ <=> 3-(4-Hydroxyphenyl)pyruvate + CO2 + NADH + H+ (R01728, EC 1.3.1.12). Catalysed by prephenate dehydrogenase: L0M14_14595.
3) 3-(4-Hydroxyphenyl)pyruvate <=> L-Tyrosine. L-Tyrosine + 2-Oxoglutarate <=> 3-(4-Hydroxyphenyl)pyruvate + L-Glutamate (R00734, EC 2.6.1.9). Catalysed by histidinol-phosphate aminotransferase: hisC.

[Coenzyme M biosynthesis (module M00358, partly present)]
1) Phosphoenolpyruvate <=> (2R)-O-Phospho-3-sulfolactate. (2R)-O-Phospho-3-sulfolactate <=> Sulfite + Phosphoenolpyruvate (R07476, EC 4.4.1.19). Catalysed by phosphosulfolactate synthase: L0M14_15440.
2) (2R)-O-Phospho-3-sulfolactate <=> (2R)-3-Sulfolactate. (2R)-O-Phospho-3-sulfolactate + H2O <=> (2R)-3-Sulfolactate + Orthophosphate (R05789, EC 3.1.3.71). Catalysed by 2-phosphosulfolactate phosphatase: L0M14_15445.
3) (2R)-3-Sulfolactate <=> 3-Sulfopyruvate. (2R)-3-Sulfolactate + NAD+ <=> 3-Sulfopyruvate + NADH + H+ (R07136, EC 1.1.1.37). Catalysed by malate dehydrogenase: mdh.
4) 3-Sulfopyruvate <=> Sulfoacetaldehyde. Reaction R05774.
5) Sulfoacetaldehyde <=> Coenzyme M. Reaction R09153.

[C10-C20 isoprenoid biosynthesis, bacteria (module M00364, partly present)]
1) Dimethylallyl diphosphate + Isopentenyl diphosphate <=> Geranyl diphosphate. Dimethylallyl diphosphate + Isopentenyl diphosphate <=> Diphosphate + Geranyl diphosphate (R01658, EC 2.5.1.1). Catalysed by geranylgeranyl diphosphate synthase, type II: L0M14_15345.
2) Geranyl diphosphate + Isopentenyl diphosphate <=> trans,trans-Farnesyl diphosphate. Geranyl diphosphate + Isopentenyl diphosphate <=> Diphosphate + trans,trans-Farnesyl diphosphate (R02003, EC 2.5.1.10). Catalysed by geranylgeranyl diphosphate synthase, type II: L0M14_15345.
3) trans,trans-Farnesyl diphosphate + Isopentenyl diphosphate <=> Geranylgeranyl diphosphate. trans,trans-Farnesyl diphosphate + Isopentenyl diphosphate <=> Diphosphate + Geranylgeranyl diphosphate (R02061, EC 2.5.1.29). Catalysed by geranylgeranyl diphosphate synthase, type II: L0M14_15345.

[Methionine degradation (module M00035, partly present)]
1) L-Methionine <=> S-Adenosyl-L-methionine. Reaction R00177 (metK), as in step 1 of module M00034.
2) S-Adenosyl-L-methionine <=> S-Adenosyl-L-homocysteine. S-Adenosyl-L-methionine + DNA cytosine <=> S-Adenosyl-L-homocysteine + 5-Methylcytosine in DNA (R04858, EC 2.1.1.37). Catalysed by DNA (cytosine-5)-methyltransferase 1: dcm (L0M14_30770).
3) S-Adenosyl-L-homocysteine <=> L-Homocysteine. S-Adenosyl-L-homocysteine + H2O <=> Adenosine + L-Homocysteine (R00192, EC 3.13.2.1). Catalysed by adenosylhomocysteinase: L0M14_08345.
4) L-Serine + L-Homocysteine <=> L-Cystathionine. Reaction R01290.

[Guanine ribonucleotide biosynthesis, IMP => GDP,GTP (module M00050, partly present)]
1) IMP <=> Xanthosine 5'-phosphate. IMP + NAD+ + H2O <=> Xanthosine 5'-phosphate + NADH + H+ (R01130, EC 1.1.1.205). Catalysed by IMP dehydrogenase: guaB (L0M14_27905).
2) Xanthosine 5'-phosphate <=> GMP. Reaction R01230 or R01231.
3) GMP <=> GDP. ATP + GMP <=> ADP + GDP (R00332, EC 2.7.4.8). Catalysed by guanylate kinase: L0M14_02620, gmk (L0M14_09255), L0M14_15230.
4) GDP <=> GTP. ATP + GDP <=> ADP + GTP (R00330, EC 2.7.4.6). Catalysed by nucleoside-diphosphate kinase: ndk.

[Pyrimidine ribonucleotide biosynthesis, UMP => UDP/UTP,CDP/CTP (module M00052, partly present)]
1) UMP <=> UDP. ATP + UMP <=> ADP + UDP (R00158, EC 2.7.4.22). Catalysed by uridylate kinase: pyrH (L0M14_09835), pyrH (L0M14_29530).
2) UDP <=> UTP. ATP + UDP <=> ADP + UTP (R00156, EC 2.7.4.6). Catalysed by nucleoside-diphosphate kinase: ndk.
3) UTP <=> CTP. Reaction R00571 or R00573.
4) CTP <=> CDP. ATP + CDP <=> ADP + CTP (R00570, EC 2.7.4.6). Catalysed by nucleoside-diphosphate kinase: ndk.

[C1-unit interconversion, prokaryotes (module M00140, partly present)]
1) Tetrahydrofolate <=> 5,10-Methylenetetrahydrofolate. 5,10-Methylenetetrahydrofolate + Glycine + H2O <=> Tetrahydrofolate + L-Serine (R00945, EC 2.1.2.1). Catalysed by glycine hydroxymethyltransferase: L0M14_27790.
2) 5,10-Methylenetetrahydrofolate <=> 5,10-Methenyltetrahydrofolate. 5,10-Methylenetetrahydrofolate + NADP+ <=> 5,10-Methenyltetrahydrofolate + NADPH (R01220, EC 1.5.1.5). Catalysed by methylenetetrahydrofolate dehydrogenase (NADP+) / methenyltetrahydrofolate cyclohydrolase: folD (L0M14_15360).
3) 5,10-Methenyltetrahydrofolate <=> 10-Formyltetrahydrofolate. 5,10-Methenyltetrahydrofolate + H2O <=> 10-Formyltetrahydrofolate + H+ (R01655, EC 3.5.4.9). Catalysed by methylenetetrahydrofolate dehydrogenase (NADP+) / methenyltetrahydrofolate cyclohydrolase: folD.
4) 10-Formyltetrahydrofolate <=> Tetrahydrofolate. Reaction R00943.

[NAD biosynthesis, aspartate => quinolinate => NAD (module M00115, partly present)]
1) L-Aspartate <=> Iminoaspartate. L-Aspartate + Oxygen <=> Iminoaspartate + Hydrogen peroxide (R00481, EC 1.4.3.16). Catalysed by L-aspartate oxidase: nadB (L0M14_26705).
2) Iminoaspartate <=> Quinolinate. Reaction R04292.
3) Quinolinate <=> Nicotinate D-ribonucleotide. Nicotinate D-ribonucleotide + Diphosphate + CO2 <=> Quinolinate + 5-Phospho-alpha-D-ribose 1-diphosphate (R03348, EC 2.4.2.19). Catalysed by nicotinate-nucleotide pyrophosphorylase (carboxylating): nadC (L0M14_26700).
4) Nicotinate D-ribonucleotide <=> Deamino-NAD+. ATP + Nicotinate D-ribonucleotide <=> Diphosphate + Deamino-NAD+ (R03005, EC 2.7.7.1, 2.7.7.18). Catalysed by nicotinate-nucleotide adenylyltransferase: L0M14_07745; HTH-type transcriptional regulator, transcriptional repressor of NAD biosynthesis genes: L0M14_05510.
5) Deamino-NAD+ <=> NAD+. Reaction R00189 or R00257.

[Coenzyme A biosynthesis, pantothenate => CoA (module M00120, partly present)]
1) Pantothenate <=> D-4'-Phosphopantothenate. ATP + Pantothenate <=> ADP + D-4'-Phosphopantothenate (R03018, EC 2.7.1.33). Catalysed by type III pantothenate kinase: L0M14_26695.
2) D-4'-Phosphopantothenate <=> (R)-4'-Phosphopantothenoyl-L-cysteine. Reaction R04230 or R04231.
3) (R)-4'-Phosphopantothenoyl-L-cysteine <=> Pantetheine 4'-phosphate. Reaction R03269.
4) Pantetheine 4'-phosphate <=> Dephospho-CoA. ATP + Pantetheine 4'-phosphate <=> Diphosphate + Dephospho-CoA (R03035, EC 2.7.7.3). Catalysed by pantetheine-phosphate adenylyltransferase: coaD (L0M14_09450).
5) Dephospho-CoA <=> CoA. ATP + Dephospho-CoA <=> ADP + CoA (R00130, EC 2.7.1.24). Catalysed by dephospho-CoA kinase: coaE (L0M14_18165).

[Isoleucine biosynthesis, pyruvate => 2-oxobutanoate (module M00535, partly present)]
1) Pyruvate <=> (R)-2-Methylmalate. Reaction R07399.
2) (R)-2-Methylmalate <=> 2-Methylmaleate. (R)-2-Methylmalate <=> 2-Methylmaleate + H2O (R03896, EC 4.2.1.35). Catalysed by 3-isopropylmalate/(R)-2-methylmalate dehydratase large subunit: leuC; 3-isopropylmalate/(R)-2-methylmalate dehydratase small subunit: leuD.
3) 2-Methylmaleate <=> D-erythro-3-Methylmalate. 2-Methylmaleate + H2O <=> D-erythro-3-Methylmalate (R03898, EC 4.2.1.35). Catalysed by 3-isopropylmalate/(R)-2-methylmalate dehydratase large subunit: leuC; 3-isopropylmalate/(R)-2-methylmalate dehydratase small subunit: leuD.
4) D-erythro-3-Methylmalate <=> 2-Oxobutanoate. 2-Oxobutanoate + CO2 + NADH + H+ <=> D-erythro-3-Methylmalate + NAD+ (R00994, EC 1.1.1.85). Catalysed by 3-isopropylmalate dehydrogenase: leuB.

[GDP-DDmanHep biosynthesis, sedoheptulose-7P => GDP-DDmanHep (module M01028, partly present)]
1) Sedoheptulose 7-phosphate <=> D-glycero-alpha-D-manno-Heptose 7-phosphate (R09769, EC 5.3.1.28). Catalysed by D-sedoheptulose 7-phosphate isomerase: L0M14_19140.
2) D-glycero-alpha-D-manno-Heptose 7-phosphate <=> D-glycero-alpha-D-manno-Heptose 1,7-bisphosphate. D-glycero-alpha-D-manno-Heptose 7-phosphate + ATP <=> D-glycero-alpha-D-manno-Heptose 1,7-bisphosphate + ADP (R09770, EC 2.7.1.168). Catalysed by D-glycero-alpha-D-manno-heptose-7-phosphate kinase: L0M14_19150.
3) D-glycero-alpha-D-manno-Heptose 1,7-bisphosphate <=> D-glycero-alpha-D-manno-Heptose 1-phosphate. D-glycero-alpha-D-manno-Heptose 1,7-bisphosphate + H2O <=> D-glycero-alpha-D-manno-Heptose 1-phosphate + Orthophosphate (R09771, EC 3.1.3.83). Catalysed by D-glycero-D-manno-heptose 1,7-bisphosphate phosphatase: L0M14_19145.
4) D-glycero-alpha-D-manno-Heptose 1-phosphate <=> GDP-D-glycero-alpha-D-manno-heptose. Reaction R09772.

[Serine biosynthesis, glycerate-3P => serine (module M00020, partly present)]
1) 3-Phospho-D-glycerate <=> 3-Phosphonooxypyruvate. 3-Phospho-D-glycerate + NAD+ <=> 3-Phosphonooxypyruvate + NADH + H+ (R01513, EC 1.1.1.95). Catalysed by D-3-phosphoglycerate dehydrogenase / 2-oxoglutarate reductase: serA (L0M14_14875).
2) 3-Phosphonooxypyruvate <=> O-Phospho-L-serine. O-Phospho-L-serine + 2-Oxoglutarate <=> 3-Phosphonooxypyruvate + L-Glutamate (R04173, EC 2.6.1.52). Catalysed by phosphoserine aminotransferase: serC (L0M14_05080).
3) O-Phospho-L-serine <=> L-Serine. Reaction R00582.

[Phosphatidylethanolamine (PE) biosynthesis, PA => PS => PE (module M00093, partly present)]
1) Phosphatidate <=> CDP-diacylglycerol. CTP + Phosphatidate <=> Diphosphate + CDP-diacylglycerol (R01799, EC 2.7.7.41). Catalysed by phosphatidate cytidylyltransferase: L0M14_09850.
2) CDP-diacylglycerol <=> Phosphatidylserine. Reaction R01800.
3) Phosphatidylserine <=> Phosphatidylethanolamine. Phosphatidylserine <=> Phosphatidylethanolamine + CO2 (R02055, EC 4.1.1.65). Catalysed by phosphatidylserine decarboxylase: asd (L0M14_20615).

[Guanine ribonucleotide degradation, GMP => Urate (module M00959, partly present)]
1) GMP <=> Guanosine. GMP + H2O <=> Guanosine + Orthophosphate (R01227, EC 3.1.3.5). Catalysed by 5'-nucleotidase / UDP-sugar diphosphatase: L0M14_16095.
2) Guanosine <=> Guanine. Guanosine + Orthophosphate <=> Guanine + alpha-D-Ribose 1-phosphate (R02147, EC 2.4.2.1). Catalysed by purine-nucleoside phosphorylase: L0M14_15050, L0M14_15055; purine-nucleoside/S-methyl-5'-thioadenosine phosphorylase / adenosine deaminase: pgeF; purine/pyrimidine-nucleoside phosphorylase: L0M14_03750.
3) Guanine <=> Xanthine. Reaction R01676.
4) Xanthine <=> Urate. Reaction R02103 or R02107.

[Thiamine salvage pathway, HMP/HET => TMP (module M00899, partly present)]
1) 5-(2-Hydroxyethyl)-4-methylthiazole <=> 4-Methyl-5-(2-phosphooxyethyl)thiazole. ATP + 5-(2-Hydroxyethyl)-4-methylthiazole <=> ADP + 4-Methyl-5-(2-phosphooxyethyl)thiazole (R04448, EC 2.7.1.50). Catalysed by hydroxyethylthiazole kinase: thiM (L0M14_18125).
2) New starting compound: 4-Amino-5-hydroxymethyl-2-methylpyrimidine <=> 4-Amino-2-methyl-5-(phosphooxymethyl)pyrimidine. Reaction R03471.
3) 4-Amino-2-methyl-5-(phosphooxymethyl)pyrimidine <=> 4-Amino-5-hydroxymethyl-2-methylpyrimidine diphosphate. Reaction R04509.
4) 4-Amino-5-hydroxymethyl-2-methylpyrimidine diphosphate + 4-Methyl-5-(2-phosphooxyethyl)thiazole <=> Thiamin monophosphate. 4-Amino-5-hydroxymethyl-2-methylpyrimidine diphosphate + 4-Methyl-5-(2-phosphooxyethyl)thiazole <=> Diphosphate + Thiamin monophosphate (R03223, EC 2.5.1.3). Catalysed by thiamine-phosphate pyrophosphorylase: thiE.

[CDP-Abe biosynthesis, Glc-1P => CDP-Abe (module M01030, partly present)]
1) D-Glucose 1-phosphate <=> CDP-glucose. CTP + D-Glucose 1-phosphate <=> Diphosphate + CDP-glucose (R00956, EC 2.7.7.33). Catalysed by glucose-1-phosphate cytidylyltransferase: rfbF (L0M14_10590).
2) CDP-glucose <=> CDP-4-dehydro-6-deoxy-D-glucose. CDP-glucose <=> CDP-4-dehydro-6-deoxy-D-glucose + H2O (R02426, EC 4.2.1.45). Catalysed by CDP-glucose 4,6-dehydratase: rfbG (L0M14_10560).
3) CDP-4-dehydro-6-deoxy-D-glucose <=> CDP-4-dehydro-3,6-dideoxy-D-glucose. Reaction R03391 or R03392.
4) CDP-4-dehydro-3,6-dideoxy-D-glucose <=> CDP-abequose. Reaction R08711.

[UDP-GalNAcA biosynthesis, UDP-GlcNAc => UDP-GalNAcA (module M01036, partly present)]
1) UDP-N-acetyl-alpha-D-glucosamine <=> UDP-N-acetyl-2-amino-2-deoxy-D-glucuronate. UDP-N-acetyl-alpha-D-glucosamine + 2 NAD+ + H2O <=> UDP-N-acetyl-2-amino-2-deoxy-D-glucuronate + 2 NADH + 2 H+ (R00421, EC 1.1.1.136). Catalysed by UDP-N-acetyl-D-glucosamine/UDP-N-acetyl-D-galactosamine dehydrogenase: L0M14_05230; UDP-N-acetyl-D-glucosamine dehydrogenase: L0M14_28335.
2) UDP-N-acetyl-2-amino-2-deoxy-D-glucuronate <=> UDP-N-acetyl-D-galactosaminuronic acid. Reaction R08706.
3) From the substrate of step 1: UDP-N-acetyl-alpha-D-glucosamine <=> UDP-N-acetyl-D-galactosamine. Reaction R00418.
4) UDP-N-acetyl-D-galactosamine <=> UDP-N-acetyl-D-galactosaminuronic acid. UDP-N-acetyl-D-galactosamine + 2 NAD+ + H2O <=> UDP-N-acetyl-D-galactosaminuronic acid + 2 NADH + 2 H+ (R06894, EC 1.1.1.-). Catalysed by UDP-N-acetyl-D-glucosamine/UDP-N-acetyl-D-galactosamine dehydrogenase: L0M14_05230.

[Further reactions]
Acetoacetyl-[acp] <=> (3R)-3-Hydroxybutanoyl-[acyl-carrier protein]. (3R)-3-Hydroxybutanoyl-[acyl-carrier protein] + NADP+ <=> Acetoacetyl-[acp] + NADPH + H+ (R04533, EC 1.1.1.100). Catalysed by 3-oxoacyl-[acyl-carrier protein] reductase: fabG, L0M14_21555, L0M14_25790.
(3R)-3-Hydroxybutanoyl-[acyl-carrier protein] <=> But-2-enoyl-[acyl-carrier protein]. (3R)-3-Hydroxybutanoyl-[acyl-carrier protein] <=> But-2-enoyl-[acyl-carrier protein] + H2O (R04428, EC 4.2.1.59). Catalysed by 3-hydroxyacyl-[acyl-carrier-protein] dehydratase: fabZ.
Butyryl-[acp] + Malonyl-[acyl-carrier protein] <=> 3-Oxohexanoyl-[acp]. Butyryl-[acp] + Malonyl-[acyl-carrier protein] <=> 3-Oxohexanoyl-[acp] + CO2 + Acyl-carrier protein (R04952, EC 2.3.1.179). Catalysed by 3-oxoacyl-[acyl-carrier-protein] synthase II: fabF.
3-Oxohexanoyl-[acp] <=> (3R)-3-Hydroxyhexanoyl-[acyl-carrier protein]. (3R)-3-Hydroxyhexanoyl-[acyl-carrier protein] + NADP+ <=> 3-Oxohexanoyl-[acp] + NADPH + H+ (R04953, EC 1.1.1.100). Catalysed by 3-oxoacyl-[acyl-carrier protein] reductase: fabG, L0M14_21555, L0M14_25790.
